One subsystem of Gut microbiome atlas model msp_0214, a genome-scale metabolic model of Alistipes sp. CAG:268 (metagenomic species pangenome msp_0214): 5 reactions.
The model file names no subsystems; reactions are grouped by the subsystem or pathway that their identifiers have in BiGG, VMH, KEGG or MetaCyc, so a group may be only a fragment of its pathway.

- H2O + NAD + 2-Chloroethanal -> NADH + 2 H+ + Chloroacetic acid in the cytosol. Chloroacetaldehyde:NAD+ oxidoreductase (EC 1.2.1.3), no gene assigned.
- NAD + trans-3-Chloro-2-propene-1-ol <-> NADH + H+ + 3-Chloroallyl aldehyde in the cytosol. trans-3-Chloro-2-propene-1-ol:NAD+ oxidoreductase (EC 1.1.1.1), no gene assigned.
- H2O + 3-Chloroallyl aldehyde -> 3 H+ + trans-3-Chloroacrylic acid in the cytosol. rxn03552 (EC 1.2.1.3), no gene assigned.
- NAD + cis-3-Chloro-2-propene-1-ol <-> NADH + H+ + cis-3-Chloroallyl aldehyde in the cytosol. cis-3-Chloro-2-propene-1-ol:NAD+ oxidoreductase (EC 1.1.1.1), no gene assigned.
- H2O + cis-3-Chloroallyl aldehyde -> 3 H+ + cis-3-Chloroacrylic acid in the cytosol. rxn06890 (EC 1.2.1.3), no gene assigned.

Subsystem: Chloroalkane and chloroalkene degradation